A KEGG organism pathway
Organism: Methylorubrum extorquens CM4 (Prokaryotes > Bacteria > Alphaproteobacteria > Methylorubrum)
Genes are placed on KEGG's reference pathway by orthology. The organism may not use every step.

Interactions and regulation (reference wiring, genes placed by orthology)
- Key: -> activation, -| inhibition, => induced expression, =| repressed expression, --- binding, -+- dissociation, ..> indirect effect, -/- lost interaction, ... state change.
- Sulfate/Thiosulfate is linked to the complex of Mchl_0595 [cysA] + Mchl_0594 [cysW] + Mchl_0593 [cysU] (relation type not given)
- Orthophosphate is linked to the complex of Mchl_5183 [pstB] + Mchl_5182 [pstA] + Mchl_5181 [pstC] + Mchl_5180 [pstS] (relation type not given)
- Tungstate is linked to the complex of Mchl_3077 [tupC] + Mchl_3076 [tupB] + Mchl_3078 [tupA] (relation type not given)
- Nitrate/Nitrite/Cyanate is linked to the complex of Mchl_4957 [nrtC]/Mchl_1305 [nrtC] + Mchl_1306 [nrtB]/Mchl_4958 [nrtB] + Mchl_1307 [nrtA]/Mchl_4959 [nrtA] (relation type not given)
- Capsular polysaccharide is linked to the complex of Mchl_2689 [kpsM]/Mchl_3848 [kpsM] + Mchl_0774 [kpsT] + Mchl_4453 [kpsE]/Mchl_0775 [kpsE] (relation type not given)
- Alkanesulfonate is linked to the complex of Mchl_3716 [ssuB] group (Mchl_3716 [ssuB], Mchl_0378 [ssuB], Mchl_4848 [ssuB], Mchl_1327 [ssuB], Mchl_4202 [ssuB], Mchl_3670 [ssuB]) + Mchl_3715 [ssuC] group (Mchl_3715 [ssuC], Mchl_0379 [ssuC], Mchl_4847 [ssuC], Mchl_1328 [ssuC], Mchl_4201 [ssuC], Mchl_3671 [ssuC]) + Mchl_0381 [ssuA] group (Mchl_0381 [ssuA], Mchl_1332 [ssuA], Mchl_3718 [ssuA], Mchl_3714 [ssuA], Mchl_3719 [ssuA], Mchl_3666 [ssuA], Mchl_3663 [ssuA], Mchl_1329 [ssuA], Mchl_4846 [ssuA], Mchl_4200 [ssuA], Mchl_3672 [ssuA]) (relation type not given)
- L-Glutamate/L-Aspartate is linked to the complex of Mchl_4332 [gltL] + Mchl_4330 [gltJ] + Mchl_4331 [gltK] + Mchl_4329 [gltI] (relation type not given)
- Fe3+ is linked to the complex of Mchl_0578 [afuC] + Mchl_0580 [afuB] + Mchl_0579 [afuA] (relation type not given)
- Molybdate is linked to the complex of Mchl_3928 [modC]/Mchl_5516 [modC] + Mchl_5515 [modB]/Mchl_3926 [modB] + Mchl_4941 [modA]/Mchl_5514 [modA] (relation type not given)
- Lipoprotein is linked to the complex of Mchl_1194 [lolD] + Mchl_1195 [lolC_E_F] (relation type not given)
- Putrescine is linked to the complex of Mchl_4563 [potI] + Mchl_4565 [potG] + Mchl_4388 [potF] + Mchl_4564 [potH] (relation type not given)
- Lipopolysaccharide is linked to the complex of Mchl_2723 [lptB] + Mchl_3942 [lptG] + Mchl_3943 [lptF] (relation type not given)
- Heme is linked to the complex of Mchl_2860 [ccmA] + Mchl_2859 [ccmB] + Mchl_2835 [ccmC] (relation type not given)
- Betaine/Choline/L-Proline is linked to the complex of Mchl_4026 [proV] + Mchl_4027 [proW] + Mchl_4028 [proX] (relation type not given)
- Betaine/Choline/L-Proline is linked to the complex of Mchl_0442 [opuBD]/Mchl_0443 [opuBD] + Mchl_0441 [opuC] (relation type not given)
- L-Valine/L-Leucine/L-Isoleucine is linked to the complex of Mchl_1446 [livF]/Mchl_3803 [livF] + Mchl_5338 [livG]/Mchl_3799 [livG]/Mchl_1447 [livG] + Mchl_1448 [livM]/Mchl_3801 [livM] + Mchl_3800 [livH]/Mchl_5339 [livH]/Mchl_1449 [livH] + Mchl_2757 [livK] group (Mchl_2757 [livK], Mchl_3802 [livK], Mchl_1184 [livK], Mchl_5340 [livK], Mchl_1450 [livK]) (relation type not given)
- Urea is linked to the complex of Mchl_1502 [urtE]/Mchl_3686 [urtE] + Mchl_3687 [urtD]/Mchl_1503 [urtD] + Mchl_3688 [urtC]/Mchl_1504 [urtC] + Mchl_3689 [urtB]/Mchl_1505 [urtB] + Mchl_3690 [urtA]/Mchl_1506 [urtA]/Mchl_1360 [urtA] (relation type not given)
- Oligopeptide is linked to the complex of Mchl_4641 [oppC] + Mchl_4640 [oppB] + Mchl_4639 [oppA] (relation type not given)
- Phospholipid is linked to the complex of Mchl_0852 [mlaF] + Mchl_0851 [mlaE] + Mchl_3762 [mlaC] + Mchl_0853 [mlaD] (relation type not given)
- Adenosine/Inosine/Uridine is linked to the complex of Mchl_2027 [bmpA]/Mchl_2020 [bmpA]/Mchl_2076 [bmpA] + Mchl_2079 [nupC]/Mchl_2022 [nupC]/Mchl_2019 [nupC] + Mchl_2077 [nupA]/Mchl_2025 [nupA]/Mchl_2017 [nupA] + Mchl_2078 [nupB]/Mchl_2021 [nupB]/Mchl_2018 [nupB] (relation type not given)

Genes
- Mchl_0592: sulfate ABC transporter, periplasmic sulfate-binding protein [K23163]
- Mchl_0593: sulfate ABC transporter, inner membrane subunit CysT [K02046]
- Mchl_0594: sulfate ABC transporter, inner membrane subunit CysW [K02047]
- Mchl_0595: sulfate ABC transporter, ATPase subunit [K02045; EC 7.3.2.3]
- Mchl_3078: extracellular solute-binding protein family 1 [K05772]
- Mchl_3076: binding-protein-dependent transport systems inner membrane component [K05773]
- Mchl_3077: ABC transporter related [K06857; EC 7.3.2.6]
- Mchl_1307: ABC transporter nitrate-binding protein [K15576]
- Mchl_4959: twin-arginine translocation pathway signal [K15576]
- Mchl_1306: nitrate ABC transporter, inner membrane subunit [K15577]
- Mchl_4958: nitrate ABC transporter, inner membrane subunit [K15577]
- Mchl_4957: nitrate ABC transporter, ATPase subunits C and D [K15578; EC 7.3.2.4]
- Mchl_1305: nitrate ABC transporter, ATPase subunits C and D [K15578; EC 7.3.2.4]
- Mchl_0381: aliphatic sulfonates family ABC transporter, periplsmic ligand-binding protein [K15553]
- Mchl_1332: aliphatic sulfonates family ABC transporter, periplsmic ligand-binding protein [K15553]
- Mchl_3718: aliphatic sulfonates family ABC transporter, periplsmic ligand-binding protein [K15553]
- Mchl_3714: aliphatic sulfonates family ABC transporter, periplsmic ligand-binding protein [K15553]
- Mchl_3719: aliphatic sulfonates family ABC transporter, periplsmic ligand-binding protein [K15553]
- Mchl_3666: aliphatic sulfonates family ABC transporter, periplsmic ligand-binding protein [K15553]
- Mchl_3663: ABC-type nitrate/sulfonate/bicarbonate transport systems periplasmic components-like protein [K15553]
- Mchl_1329: ABC transporter substrate-binding protein [K15553]
- Mchl_4846: ABC-type nitrate/sulfonate/bicarbonate transport systems periplasmic components-like protein [K15553]
- Mchl_4200: ABC transporter substrate-binding protein [K15553]
- Mchl_3672: putative ABC transporter, substrate-binding protein [K15553]
- Mchl_3715: binding-protein-dependent transport systems inner membrane component [K15554]
- Mchl_0379: binding-protein-dependent transport systems inner membrane component [K15554]
- Mchl_4847: binding-protein-dependent transport systems inner membrane component [K15554]
- Mchl_1328: binding-protein-dependent transport systems inner membrane component [K15554]
- Mchl_4201: binding-protein-dependent transport systems inner membrane component [K15554]
- Mchl_3671: binding-protein-dependent transport systems inner membrane component [K15554]
- Mchl_3716: ABC transporter related [K15555; EC 7.6.2.14]
- Mchl_0378: ABC transporter related [K15555; EC 7.6.2.14]
- Mchl_4848: Sigma 54 interacting domain protein [K15555; EC 7.6.2.14]
- Mchl_1327: ABC transporter related [K15555; EC 7.6.2.14]
- Mchl_4202: ABC transporter related [K15555; EC 7.6.2.14]
- Mchl_3670: ABC transporter related [K15555; EC 7.6.2.14]
- Mchl_4941: molybdenum ABC transporter, periplasmic molybdate-binding protein [K02020]
- Mchl_5514: molybdenum ABC transporter, periplasmic molybdate-binding protein [K02020]
- Mchl_5515: molybdate ABC transporter, inner membrane subunit [K02018]
- Mchl_3926: molybdate ABC transporter, inner membrane subunit [K02018]
- Mchl_3928: molybdate ABC transporter, ATPase subunit [K02017; EC 7.3.2.5]
- Mchl_5516: molybdate ABC transporter, ATPase subunit [K02017; EC 7.3.2.5]
- Mchl_0579: extracellular solute-binding protein family 1 [K02012]
- Mchl_0580: binding-protein-dependent transport systems inner membrane component [K02011]
- Mchl_0578: ABC transporter related [K02010; EC 7.2.2.7]
- Mchl_4388: extracellular solute-binding protein family 1 [K11073]
- Mchl_4563: Ornithine carbamoyltransferase [K11074]
- Mchl_4564: binding-protein-dependent transport systems inner membrane component [K11075]
- Mchl_4565: ABC transporter related [K11076; EC 7.6.2.16]
- Mchl_4028: Substrate-binding region of ABC-type glycine betaine transport system [K02002]
- Mchl_4027: binding-protein-dependent transport systems inner membrane component [K02001]
- Mchl_4026: glycine betaine/L-proline ABC transporter, ATPase subunit [K02000; EC 7.6.2.9]
- Mchl_0441: Substrate-binding region of ABC-type glycine betaine transport system [K05845]
- Mchl_0442: binding-protein-dependent transport systems inner membrane component [K05846]
- Mchl_0443: binding-protein-dependent transport systems inner membrane component [K05846]
- Mchl_3762: toluene tolerance family protein [K07323]
- Mchl_0853: Mammalian cell entry related domain protein [K02067]
- Mchl_0851: protein of unknown function DUF140 [K02066]
- Mchl_0852: ABC transporter related [K02065]
- Mchl_2027: basic membrane lipoprotein [K07335]
- Mchl_2020: basic membrane lipoprotein [K07335]
- Mchl_2076: basic membrane lipoprotein [K07335]
- Mchl_2078: inner-membrane translocator [K23535]
- Mchl_2021: inner-membrane translocator [K23535]
- Mchl_2018: inner-membrane translocator [K23535]
- Mchl_2079: inner-membrane translocator [K23536]
- Mchl_2022: inner-membrane translocator [K23536]
- Mchl_2019: inner-membrane translocator [K23536]
- Mchl_2077: ABC transporter related [K23537]
- Mchl_2025: ABC transporter related [K23537]
- Mchl_2017: ABC transporter related [K23537]
- Mchl_5180: phosphate ABC transporter, periplasmic phosphate-binding protein [K02040]
- Mchl_5181: phosphate ABC transporter, inner membrane subunit PstC [K02037]
- Mchl_5182: phosphate ABC transporter, inner membrane subunit PstA [K02038]
- Mchl_5183: phosphate ABC transporter, ATPase subunit [K02036; EC 7.3.2.1]
- Mchl_4329: extracellular solute-binding protein family 3 [K10001]
- Mchl_4331: polar amino acid ABC transporter, inner membrane subunit [K10002]
- Mchl_4330: polar amino acid ABC transporter, inner membrane subunit [K10003]
- Mchl_4332: ABC transporter related [K10004; EC 7.4.2.1]
- Mchl_2757: Extracellular ligand-binding receptor [K01999]
- Mchl_3802: conserved hypothetical protein [K01999]
- Mchl_1184: Extracellular ligand-binding receptor [K01999]
- Mchl_5340: Extracellular ligand-binding receptor [K01999]
- Mchl_1450: Extracellular ligand-binding receptor [K01999]
- Mchl_3800: inner-membrane translocator [K01997]
- Mchl_5339: inner-membrane translocator [K01997]
- Mchl_1449: inner-membrane translocator [K01997]
- Mchl_5338: ABC transporter related [K01995]
- Mchl_1448: inner-membrane translocator [K01998]
- Mchl_3801: inner-membrane translocator [K01998]
- Mchl_3799: ABC transporter related [K01995]
- Mchl_1447: ABC transporter related [K01995]
- Mchl_1446: ABC transporter related [K01996]
- Mchl_3803: ABC transporter related [K01996]
- Mchl_3690: urea ABC transporter, urea binding protein [K11959]
- Mchl_1506: putative substrate-binding component of ABC transporter [K11959]
- Mchl_1360: urea ABC transporter, urea binding protein [K11959]
- Mchl_3689: urea ABC transporter, permease protein UrtB [K11960]
- Mchl_1505: inner-membrane translocator [K11960]
- Mchl_3688: urea ABC transporter, permease protein UrtC [K11961]
- Mchl_1504: urea ABC transporter, permease protein UrtC [K11961]
- Mchl_3687: urea ABC transporter, ATP-binding protein UrtD [K11962]
- Mchl_1503: ABC transporter related [K11962]
- Mchl_1502: urea ABC transporter, ATP-binding protein UrtE [K11963]
- Mchl_3686: urea ABC transporter, ATP-binding protein UrtE [K11963]
- Mchl_4639: extracellular solute-binding protein family 5 [K15580]
- Mchl_4640: binding-protein-dependent transport systems inner membrane component [K15581]
- Mchl_4641: binding-protein-dependent transport systems inner membrane component [K15582]
- Mchl_0388: extracellular solute-binding protein family 5 [K13893]
- Mchl_0387: extracellular solute-binding protein family 5 [K13893]
- Mchl_0389: binding-protein-dependent transport systems inner membrane component [K13894]
- Mchl_2738: binding-protein-dependent transport systems inner membrane component [K13895]
- Mchl_2209: ABC transporter related [K13896]
- Mchl_4453: capsule polysaccharide export protein-like protein [K10107]
- Mchl_0775: capsule polysaccharide export protein-like protein [K10107]
- Mchl_2689: ABC-2 type transporter [K09688]
- Mchl_3848: ABC-2 type transporter [K09688]
- Mchl_0774: ABC transporter related [K09689; EC 7.6.2.12]
- Mchl_1195: lipoprotein releasing system, transmembrane protein, LolC/E family [K09808]
- Mchl_1194: ABC transporter related [K09810; EC 7.6.2.-]
- Mchl_2836: heme exporter protein CcmD [K02196]
- Mchl_2835: heme exporter protein CcmC [K02195]
- Mchl_2859: heme exporter protein CcmB [K02194]
- Mchl_2860: heme exporter protein CcmA [K02193; EC 7.6.2.5]
- Mchl_3943: permease YjgP/YjgQ family protein [K07091]
- Mchl_3942: permease YjgP/YjgQ family protein [K11720]
- Mchl_2723: ABC transporter related [K06861; EC 7.5.2.5]
- Mchl_3090: conserved hypothetical protein [K09811]
- Mchl_3089: cell division ATP-binding protein FtsE [K09812]
- Mchl_3100: ABC transporter related [K11085; EC 7.5.2.6]
- Mchl_4438: ABC transporter related [K13409]
- Mchl_5208: ABC transporter related [K24821]
- Mchl_0677: ABC transporter related [K18893]
- Mchl_2966: type I secretion system ATPase [K12536]
- Mchl_1321: type I secretion system ATPase [K12536]
- Mchl_1980: type I secretion system ATPase [K12536]
- Mchl_1558: ABC transporter related [K16012]
- Mchl_1559: ABC transporter related [K16013]
- Mchl_3437: cyclic peptide transporter [K06160]
- Mchl_4948: ABC transporter domain protein [K02471]

Name of this pathway: ABC transporters - Methylorubrum extorquens CM4
KEGG pathway mch02010
Class: Environmental Information Processing > Membrane transport
